One subsystem of AGORA2 Escherichia coli KTE37, a genome-scale metabolic model of Escherichia coli KTE37, version 2.01: 1145 reactions (part 4 of 5).

683. potassium diffusion extracellular to periplasm
   potassium [extracellular space] <-> potassium [periplasm]

684. potassium transport via uniport reversible (facilitated diffusion), periplasmatic
   potassium [periplasm] <-> potassium [cytosol]

685. potassium proton antiporter irreversible, periplasmatic
   H+ [periplasm] + potassium [cytosol] -> H+ [cytosol] + potassium [periplasm]

686. Lactulose diffusion extracellular to periplasm
   Lactulose [extracellular space] <-> Lactulose [periplasm]

687. Lactulose transport via proton symport, periplasmatic
   H+ [periplasm] + Lactulose [periplasm] <-> H+ [cytosol] + Lactulose [cytosol]

688. D-lactate diffusion extracellular to periplasm
   D-lactate [extracellular space] <-> D-lactate [periplasm]

689. D-Lactate Transport via Proton Symport, periplasmatic
   H+ [periplasm] + D-lactate [periplasm] <-> H+ [cytosol] + D-lactate [cytosol]

690. L-lactate diffusion extracellular to periplasm
   L-lactate [extracellular space] <-> L-lactate [periplasm]

691. L-Lactate Reversible Transport via Proton Symport, periplasmatic
   H+ [periplasm] + L-lactate [periplasm] <-> H+ [cytosol] + L-lactate [cytosol]

692. Lactose diffusion extracellular to periplasm
   Lactose [extracellular space] <-> Lactose [periplasm]

693. lactose transport via ABC system (import), periplasmatic
   ATP [cytosol] + H2O [cytosol] + Lactose [periplasm] -> ADP [cytosol] + H+ [cytosol] + Lactose [cytosol] + phosphate [cytosol]

694. Lactose transport via proton symport, periplasmatic
   H+ [periplasm] + Lactose [periplasm] <-> H+ [cytosol] + Lactose [cytosol]

695. L-cysteate(1-) diffusion extracellular to periplasm
   L-cysteate(1-) [extracellular space] <-> L-cysteate(1-) [periplasm]

696. L-cysteate transport via ABC system, periplasmatic
   L-cysteate(1-) [periplasm] + ATP [cytosol] + H2O [cytosol] -> L-cysteate(1-) [cytosol] + ADP [cytosol] + H+ [cytosol] + phosphate [cytosol]

697. L-leucine diffusion extracellular to periplasm
   L-leucine [extracellular space] <-> L-leucine [periplasm]

698. L-leucine transport via ABC system, periplasmatic
   ATP [cytosol] + H2O [cytosol] + L-leucine [periplasm] -> ADP [cytosol] + H+ [cytosol] + L-leucine [cytosol] + phosphate [cytosol]

699. L-leucine reversible transport via proton symport, periplasmatic
   H+ [periplasm] + L-leucine [periplasm] <-> H+ [cytosol] + L-leucine [cytosol]

700. beta-glucuronidase reaction product export Losartan-E3174/ losartan-M6, periplasmatic
   Losartan-E3174/ losartan-M6 [cytosol] -> Losartan-E3174/ losartan-M6 [periplasm]

701. Losartan-E3174/ losartan-M6 diffusion extracellular to periplasm
   Losartan-E3174/ losartan-M6 [extracellular space] <-> Losartan-E3174/ losartan-M6 [periplasm]

702. Losartan-N1-glucuronide diffusion extracellular to periplasm
   Losartan-N1-glucuronide [extracellular space] <-> Losartan-N1-glucuronide [periplasm]

703. Glucuronate transport in via proton symport Losartan-N1-glucuronide, periplasmatic
   H+ [periplasm] + Losartan-N1-glucuronide [periplasm] -> H+ [cytosol] + Losartan-N1-glucuronide [cytosol]

704. Losartan-M4 (glucuronide derivative) diffusion extracellular to periplasm
   Losartan-M4 (glucuronide derivative) [extracellular space] <-> Losartan-M4 (glucuronide derivative) [periplasm]

705. Glucuronate transport in via proton symport Losartan-M4 (glucuronide derivative), periplasmatic
   H+ [periplasm] + Losartan-M4 (glucuronide derivative) [periplasm] -> H+ [cytosol] + Losartan-M4 (glucuronide derivative) [cytosol]

706. Losartan-N2-glucuronide / Losartan-M7 diffusion extracellular to periplasm
   Losartan-N2-glucuronide / Losartan-M7 [extracellular space] <-> Losartan-N2-glucuronide / Losartan-M7 [periplasm]

707. Glucuronate transport in via proton symport Losartan-N2-glucuronide / Losartan-M7, periplasmatic
   H+ [periplasm] + Losartan-N2-glucuronide / Losartan-M7 [periplasm] -> H+ [cytosol] + Losartan-N2-glucuronide / Losartan-M7 [cytosol]

708. beta-glucuronidase reaction product export Losartan, periplasmatic
   Losartan [cytosol] -> Losartan [periplasm]

709. Losartan diffusion extracellular to periplasm
   Losartan [extracellular space] <-> Losartan [periplasm]

710. Glycodeoxycholic Acid diffusion extracellular to periplasm
   Glycodeoxycholic Acid [extracellular space] <-> Glycodeoxycholic Acid [periplasm]

711. Maltohexaose diffusion extracellular to periplasm
   Maltohexaose [extracellular space] <-> Maltohexaose [periplasm]

712. maltohexaose transport via ABC system, periplasmatic
   ATP [cytosol] + H2O [cytosol] + Maltohexaose [periplasm] -> ADP [cytosol] + H+ [cytosol] + Maltohexaose [cytosol] + phosphate [cytosol]

713. maltotriose diffusion extracellular to periplasm
   maltotriose [extracellular space] <-> maltotriose [periplasm]

714. Maltotriose transport via ABC system, periplasmatic, EC 3.6.3
   ATP [cytosol] + H2O [cytosol] + maltotriose [periplasm] -> ADP [cytosol] + H+ [cytosol] + maltotriose [cytosol] + phosphate [cytosol]

715. Maltose diffusion extracellular to periplasm
   Maltose [extracellular space] <-> Maltose [periplasm]

716. maltose transport via ABC system, periplasmatic, EC 3.6.3.19
   ATP [cytosol] + H2O [cytosol] + Maltose [periplasm] -> ADP [cytosol] + H+ [cytosol] + Maltose [cytosol] + phosphate [cytosol]

717. maltose transport via PEP:Pyr PTS, periplasmatic
   Maltose [periplasm] + Phosphoenolpyruvate [cytosol] -> Maltose 6-phosphate [cytosol] + Pyruvate [cytosol]

718. (S)-malate(2-) diffusion extracellular to periplasm
   L-malate [extracellular space] <-> L-malate [periplasm]

719. na1[c]/malate symporter, periplasmatic
   L-malate [periplasm] + Sodium [periplasm] <-> L-malate [cytosol] + Sodium [cytosol]

720. L-malate reversible transport via proton symport, periplasmatic
   H+ [periplasm] + L-malate [periplasm] <-> H+ [cytosol] + L-malate [cytosol]

721. Malate transport via proton symport (2 H), periplasmatic
   2 H+ [periplasm] + L-malate [periplasm] -> 2 H+ [cytosol] + L-malate [cytosol]

722. D-Mannose 6-phosphate diffusion extracellular to periplasm
   D-Mannose 6-phosphate [extracellular space] <-> D-Mannose 6-phosphate [periplasm]

723. Mannose-6-phosphate transport via phosphate antiport, periplasmatic
   D-Mannose 6-phosphate [periplasm] + 2 phosphate [cytosol] -> D-Mannose 6-phosphate [cytosol] + 2 phosphate [periplasm]

724. mannotriose (beta-1,4) diffusion extracellular to periplasm
   mannotriose (beta-1,4) [extracellular space] <-> mannotriose (beta-1,4) [periplasm]

725. mannotriose transport via ABC transporter, periplasmatic
   ATP [cytosol] + H2O [cytosol] + mannotriose (beta-1,4) [periplasm] -> ADP [cytosol] + H+ [cytosol] + mannotriose (beta-1,4) [cytosol] + phosphate [cytosol]

726. D-Mannose diffusion extracellular to periplasm
   D-Mannose [extracellular space] <-> D-Mannose [periplasm]

727. mannose transport via ABC transporter, periplasmatic
   ATP [cytosol] + H2O [cytosol] + D-Mannose [periplasm] -> ADP [cytosol] + H+ [cytosol] + D-Mannose [cytosol] + phosphate [cytosol]

728. D-mannose transport via PEP:Pyr PTS, periplasmatic
   D-Mannose [periplasm] + Phosphoenolpyruvate [cytosol] -> D-Mannose 6-phosphate [cytosol] + Pyruvate [cytosol]

729. Midazolam-Glucuronide diffusion extracellular to periplasm
   Midazolam-Glucuronide [extracellular space] <-> Midazolam-Glucuronide [periplasm]

730. Glucuronate transport in via proton symport Midazolam-glucuronide, periplasmatic
   H+ [periplasm] + Midazolam-Glucuronide [periplasm] -> H+ [cytosol] + Midazolam-Glucuronide [cytosol]

731. Midazolam Glucuronide diffusion extracellular to periplasm
   Midazolam Glucuronide [extracellular space] <-> Midazolam Glucuronide [periplasm]

732. Glucuronate transport in via proton symport Midazolam Glucuronide, periplasmatic
   H+ [periplasm] + Midazolam Glucuronide [periplasm] -> H+ [cytosol] + Midazolam Glucuronide [cytosol]

733. beta-glucuronidase reaction product export Midazolam, periplasmatic
   Midazolam [cytosol] -> Midazolam [periplasm]

734. Midazolam diffusion extracellular to periplasm
   Midazolam [extracellular space] <-> Midazolam [periplasm]

735. methanol diffusion extracellular to periplasm
   methanol [extracellular space] <-> methanol [periplasm]

736. Methanol Diffusion, periplasmatic
   methanol [periplasm] <-> methanol [cytosol]

737. L-methionyl-L-alanine diffusion extracellular to periplasm
   L-methionyl-L-alanine [extracellular space] <-> L-methionyl-L-alanine [periplasm]

738. L-methionyl-L-alanine transport via ABC system, periplasmatic
   ATP [cytosol] + H2O [cytosol] + L-methionyl-L-alanine [periplasm] -> ADP [cytosol] + H+ [cytosol] + L-methionyl-L-alanine [cytosol] + phosphate [cytosol]

739. L-methionine-R-sulfoxide diffusion extracellular to periplasm
   L-methionine-R-sulfoxide [extracellular space] <-> L-methionine-R-sulfoxide [periplasm]

740. L-methionine R-oxide transport via ABC system, periplasmatic
   ATP [cytosol] + H2O [cytosol] + L-methionine-R-sulfoxide [periplasm] -> ADP [cytosol] + H+ [cytosol] + L-methionine-R-sulfoxide [cytosol] + phosphate [cytosol]

741. L-Methionine Sulfoxide diffusion extracellular to periplasm
   L-Methionine Sulfoxide [extracellular space] <-> L-Methionine Sulfoxide [periplasm]

742. L-methionine S-oxide transport via ABC system, periplasmatic
   ATP [cytosol] + H2O [cytosol] + L-Methionine Sulfoxide [periplasm] -> ADP [cytosol] + H+ [cytosol] + L-Methionine Sulfoxide [cytosol] + phosphate [cytosol]

743. D-Methionine diffusion extracellular to periplasm
   D-Methionine [extracellular space] <-> D-Methionine [periplasm]

744. D-methionine transport via ABC system, periplasmatic
   ATP [cytosol] + H2O [cytosol] + D-Methionine [periplasm] -> ADP [cytosol] + H+ [cytosol] + D-Methionine [cytosol] + phosphate [cytosol]

745. L-methionine diffusion extracellular to periplasm
   L-methionine [extracellular space] <-> L-methionine [periplasm]

746. L-methionine transport via ABC system, periplasmatic
   ATP [cytosol] + H2O [cytosol] + L-methionine [periplasm] -> ADP [cytosol] + H+ [cytosol] + L-methionine [cytosol] + phosphate [cytosol]

747. magnesium diffusion extracellular to periplasm
   magnesium [extracellular space] <-> magnesium [periplasm]

748. magnesium transport via ABC system, periplasmatic
   ATP [cytosol] + H2O [cytosol] + magnesium [periplasm] -> ADP [cytosol] + H+ [cytosol] + magnesium [cytosol] + phosphate [cytosol]

749. magnesium transport in/out via permease (no H+), periplasmatic
   magnesium [cytosol] <-> magnesium [periplasm]

750. Misonidazole Glucuronide diffusion extracellular to periplasm
   Misonidazole Glucuronide [extracellular space] <-> Misonidazole Glucuronide [periplasm]

751. Glucuronate transport in via proton symport Misonidazole Glucuronide, periplasmatic
   H+ [periplasm] + Misonidazole Glucuronide [periplasm] -> H+ [cytosol] + Misonidazole Glucuronide [cytosol]

752. beta-glucuronidase reaction product export Misonidazole, periplasmatic
   Misonidazole [cytosol] -> Misonidazole [periplasm]

753. Misonidazole diffusion extracellular to periplasm
   Misonidazole [extracellular space] <-> Misonidazole [periplasm]

754. Menaquinone Secretion/ Uptake (Menaquinone 8), periplasmatic
   Menaquinone 8 [cytosol] <-> Menaquinone 8 [periplasm]

755. Menaquinone 8 diffusion extracellular to periplasm
   Menaquinone 8 [extracellular space] <-> Menaquinone 8 [periplasm]

756. Mn2+ diffusion extracellular to periplasm
   Mn2+ [extracellular space] <-> Mn2+ [periplasm]

757. manganese transport via ABC system, periplasmatic
   ATP [cytosol] + H2O [cytosol] + Mn2+ [periplasm] -> ADP [cytosol] + H+ [cytosol] + Mn2+ [cytosol] + phosphate [cytosol]

758. manganese transport in via proton symport, periplasmatic
   H+ [periplasm] + Mn2+ [periplasm] -> H+ [cytosol] + Mn2+ [cytosol]

759. D-Mannitol diffusion extracellular to periplasm
   D-Mannitol [extracellular space] <-> D-Mannitol [periplasm]

760. mannitol transport via PEP:Pyr PTS, periplasmatic
   D-Mannitol [periplasm] + Phosphoenolpyruvate [cytosol] -> D-Mannitol 1-phosphate [cytosol] + Pyruvate [cytosol]

761. 3-(n-Morpholino)Propanesulfonic Acid diffusion extracellular to periplasm
   3-(n-Morpholino)Propanesulfonic Acid [extracellular space] <-> 3-(n-Morpholino)Propanesulfonic Acid [periplasm]

762. MOPS transport via ABC system, periplasmatic
   ATP [cytosol] + H2O [cytosol] + 3-(n-Morpholino)Propanesulfonic Acid [periplasm] -> ADP [cytosol] + H+ [cytosol] + 3-(n-Morpholino)Propanesulfonic Acid [cytosol] + phosphate [cytosol]

763. Menaquinone 7 secretion, periplasmatic
   Menaquinone 7 [cytosol] -> Menaquinone 7 [periplasm]

764. Menaquinone 7 diffusion extracellular to periplasm
   Menaquinone 7 [extracellular space] <-> Menaquinone 7 [periplasm]

765. Morphine 3-Glucuronide diffusion extracellular to periplasm
   Morphine 3-Glucuronide [extracellular space] <-> Morphine 3-Glucuronide [periplasm]

766. Glucuronate transport in via proton symport Morphine 3-Glucuronide, periplasmatic
   H+ [periplasm] + Morphine 3-Glucuronide [periplasm] -> H+ [cytosol] + Morphine 3-Glucuronide [cytosol]

767. Morphine 6-Glucuronide diffusion extracellular to periplasm
   Morphine 6-Glucuronide [extracellular space] <-> Morphine 6-Glucuronide [periplasm]

768. Glucuronate transport in via proton symport Morphine 6-Glucuronide, periplasmatic
   H+ [periplasm] + Morphine 6-Glucuronide [periplasm] -> H+ [cytosol] + Morphine 6-Glucuronide [cytosol]

769. beta-glucuronidase reaction product export Morphine, periplasmatic
   Morphine [cytosol] -> Morphine [periplasm]

770. Morphine diffusion extracellular to periplasm
   Morphine [extracellular space] <-> Morphine [periplasm]

771. methanesulfonate diffusion extracellular to periplasm
   methanesulfonate [extracellular space] <-> methanesulfonate [periplasm]

772. methanesulfonate transport via ABC system (periplasm), periplasmatic
   ATP [cytosol] + H2O [cytosol] + methanesulfonate [periplasm] -> ADP [cytosol] + H+ [cytosol] + methanesulfonate [cytosol] + phosphate [cytosol]

773. Transport of Thf, Extracellular , periplasmatic
   5-Methyltetrahydrofolate [cytosol] -> 5-Methyltetrahydrofolate [periplasm]

774. Metronidazole Beta-D-Glucuronide diffusion extracellular to periplasm
   Metronidazole Beta-D-Glucuronide [extracellular space] <-> Metronidazole Beta-D-Glucuronide [periplasm]

775. Glucuronate transport in via proton symport Metronidazole Beta-D-Glucuronide, periplasmatic
   H+ [periplasm] + Metronidazole Beta-D-Glucuronide [periplasm] -> H+ [cytosol] + Metronidazole Beta-D-Glucuronide [cytosol]

776. beta-glucuronidase reaction product export Metronidazole, periplasmatic
   Metronidazole [cytosol] -> Metronidazole [periplasm]

777. Metronidazole diffusion extracellular to periplasm
   Metronidazole [extracellular space] <-> Metronidazole [periplasm]

778. Sodium diffusion extracellular to periplasm
   Sodium [extracellular space] <-> Sodium [periplasm]

779. Nicotinic acid transport by proton symport reversible, periplasmatic
   H+ [cytosol] + Nicotinate [cytosol] <-> H+ [periplasm] + Nicotinate [periplasm]

780. Nicotinate diffusion extracellular to periplasm
   Nicotinate [extracellular space] <-> Nicotinate [periplasm]

781. sodium transport out via proton antiport, periplasmatic
   H+ [periplasm] + Sodium [cytosol] -> H+ [cytosol] + Sodium [periplasm]

782. Nicotinamide transport by proton symport reversible, periplasmatic
   H+ [cytosol] + Nicotinamide [cytosol] <-> H+ [periplasm] + Nicotinamide [periplasm]

783. Nicotinamide diffusion extracellular to periplasm
   Nicotinamide [extracellular space] <-> Nicotinamide [periplasm]

784. Nitrosochloramphenicol diffusion extracellular to periplasm
   Nitrosochloramphenicol [extracellular space] <-> Nitrosochloramphenicol [periplasm]

785. Transport of Ammonium ion, periplasmatic
   Ammonium [periplasm] <-> Ammonium [cytosol]

786. Ammonium diffusion extracellular to periplasm
   Ammonium [extracellular space] <-> Ammonium [periplasm]

787. NMN diffusion extracellular to periplasm
   NMN [extracellular space] <-> NMN [periplasm]

788. NMN permease, periplasmatic
   NMN [periplasm] -> NMN [cytosol]

789. Nitrite diffusion extracellular to periplasm
   Nitrite [extracellular space] <-> Nitrite [periplasm]

790. nitrite transport in via proton symport, irreversible, periplasmatic
   H+ [periplasm] + Nitrite [periplasm] -> H+ [cytosol] + Nitrite [cytosol]

791. nitrate transport in via nitrite antiport, periplasmatic
   Nitrite [cytosol] + Nitrate [periplasm] -> Nitrite [periplasm] + Nitrate [cytosol]

792. Nitrate diffusion extracellular to periplasm
   Nitrate [extracellular space] <-> Nitrate [periplasm]

793. nitrate transport via ABC system, periplasmatic, EC 3.6.3.26
   ATP [cytosol] + H2O [cytosol] + Nitrate [periplasm] -> ADP [cytosol] + H+ [cytosol] + Nitrate [cytosol] + phosphate [cytosol]

794. nitrate transport in via proton symport, periplasmatic
   H+ [periplasm] + Nitrate [periplasm] -> H+ [cytosol] + Nitrate [cytosol]

795. Nisoldipine (M5) Glucuronide diffusion extracellular to periplasm
   Nisoldipine (M5) Glucuronide [extracellular space] <-> Nisoldipine (M5) Glucuronide [periplasm]

796. Glucuronate transport in via proton symport Nisoldipine (M5) Glucuronide, periplasmatic
   H+ [periplasm] + Nisoldipine (M5) Glucuronide [periplasm] -> H+ [cytosol] + Nisoldipine (M5) Glucuronide [cytosol]

797. beta-glucuronidase reaction product export Nisoldipine (M5), periplasmatic
   Nisoldipine (M5) [cytosol] -> Nisoldipine (M5) [periplasm]

798. Nisoldipine (M5) diffusion extracellular to periplasm
   Nisoldipine (M5) [extracellular space] <-> Nisoldipine (M5) [periplasm]

799. Norverapamil Glucuronide diffusion extracellular to periplasm
   Norverapamil Glucuronide [extracellular space] <-> Norverapamil Glucuronide [periplasm]

800. Glucuronate transport in via proton symport Norverapamil Glucuronide, periplasmatic
   H+ [periplasm] + Norverapamil Glucuronide [periplasm] -> H+ [cytosol] + Norverapamil Glucuronide [cytosol]

801. Norverapamil diffusion extracellular to periplasm
   Norverapamil [extracellular space] <-> Norverapamil [periplasm]

802. Nitrazepam, Benzalin, Neozepam diffusion extracellular to periplasm
   Nitrazepam, Benzalin, Neozepam [extracellular space] <-> Nitrazepam, Benzalin, Neozepam [periplasm]

803. N-Hydroxylated Phenacetin Glucuronide diffusion extracellular to periplasm
   N-Hydroxylated Phenacetin Glucuronide [extracellular space] <-> N-Hydroxylated Phenacetin Glucuronide [periplasm]

804. Glucuronate transport in via proton symport N-Hydroxylated Phenacetin Glucuronide, periplasmatic
   N-Hydroxylated Phenacetin Glucuronide [periplasm] + H+ [periplasm] -> N-Hydroxylated Phenacetin Glucuronide [cytosol] + H+ [cytosol]

805. beta-glucuronidase reaction product export N-Hydroxylated Phenacetin, periplasmatic
   N-Hydroxylated Phenacetin [cytosol] -> N-Hydroxylated Phenacetin [periplasm]

806. N-Hydroxylated Phenacetin diffusion extracellular to periplasm
   N-Hydroxylated Phenacetin [extracellular space] <-> N-Hydroxylated Phenacetin [periplasm]

807. O2 transport in via diffusion, periplasmatic
   O2 [periplasm] -> O2 [cytosol]

808. O2 diffusion extracellular to periplasm
   O2 [extracellular space] <-> O2 [periplasm]

809. octadecanoate (n-C18:0) diffusion extracellular to periplasm
   octadecanoate (n-C18:0) [extracellular space] <-> octadecanoate (n-C18:0) [periplasm]

810. Octadecanoate transport via proton symport, periplasmatic
   H+ [periplasm] + octadecanoate (n-C18:0) [periplasm] -> H+ [cytosol] + octadecanoate (n-C18:0) [cytosol]

811. O-Desmethylepigalantamine Glucuronide diffusion extracellular to periplasm
   O-Desmethylepigalantamine Glucuronide [extracellular space] <-> O-Desmethylepigalantamine Glucuronide [periplasm]

812. Glucuronate transport in via proton symport O-Desmethylepigalantamine Glucuronide, periplasmatic
   H+ [periplasm] + O-Desmethylepigalantamine Glucuronide [periplasm] -> H+ [cytosol] + O-Desmethylepigalantamine Glucuronide [cytosol]

813. beta-glucuronidase reaction product export O-Desmethylepigalantamine, periplasmatic
   O-Desmethylepigalantamine [cytosol] -> O-Desmethylepigalantamine [periplasm]

814. O-Desmethylepigalantamine diffusion extracellular to periplasm
   O-Desmethylepigalantamine [extracellular space] <-> O-Desmethylepigalantamine [periplasm]

815. O-Desmethylgalantamine Glucuronide diffusion extracellular to periplasm
   O-Desmethylgalantamine Glucuronide [extracellular space] <-> O-Desmethylgalantamine Glucuronide [periplasm]

816. Glucuronate transport in via proton symport O-Desmethylgalantamine Glucuronide, periplasmatic
   H+ [periplasm] + O-Desmethylgalantamine Glucuronide [periplasm] -> H+ [cytosol] + O-Desmethylgalantamine Glucuronide [cytosol]

817. beta-glucuronidase reaction product export O-Desmethylgalantamine, periplasmatic
   O-Desmethylgalantamine [cytosol] -> O-Desmethylgalantamine [periplasm]

818. O-Desmethylgalantamine diffusion extracellular to periplasm
   O-Desmethylgalantamine [extracellular space] <-> O-Desmethylgalantamine [periplasm]

819. Etravarine Monohydroxylated Glucuronide (M7) diffusion extracellular to periplasm
   Etravarine Monohydroxylated Glucuronide (M7) [extracellular space] <-> Etravarine Monohydroxylated Glucuronide (M7) [periplasm]

820. Glucuronate transport in via proton symport Etravarine Monohydroxylated Glucuronide (M7), periplasmatic
   H+ [periplasm] + Etravarine Monohydroxylated Glucuronide (M7) [periplasm] -> H+ [cytosol] + Etravarine Monohydroxylated Glucuronide (M7) [cytosol]

821. beta-glucuronidase reaction product export Etravarine Monohydroxylated (M1  M2  M3), periplasmatic
   Etravarine Monohydroxylated (M1, M2, M3) [cytosol] -> Etravarine Monohydroxylated (M1, M2, M3) [periplasm]

822. Etravarine Monohydroxylated (M1, M2, M3) diffusion extracellular to periplasm
   Etravarine Monohydroxylated (M1, M2, M3) [extracellular space] <-> Etravarine Monohydroxylated (M1, M2, M3) [periplasm]

823. Phenobarbital O-Glucuronide diffusion extracellular to periplasm
   Phenobarbital O-Glucuronide [extracellular space] <-> Phenobarbital O-Glucuronide [periplasm]

824. Glucuronate transport in via proton symport Phenobarbital O-Glucuronide, periplasmatic
   H+ [periplasm] + Phenobarbital O-Glucuronide [periplasm] -> H+ [cytosol] + Phenobarbital O-Glucuronide [cytosol]

825. beta-glucuronidase reaction product export P-Hydroxyphenobarbital, periplasmatic
   P-Hydroxyphenobarbital [cytosol] -> P-Hydroxyphenobarbital [periplasm]

826. P-Hydroxyphenobarbital diffusion extracellular to periplasm
   P-Hydroxyphenobarbital [extracellular space] <-> P-Hydroxyphenobarbital [periplasm]

827. Oxalate secretion by diffusion, periplasmatic
   oxalate(2-) [cytosol] -> oxalate(2-) [periplasm]

828. oxalate(2-) diffusion extracellular to periplasm
   oxalate(2-) [extracellular space] <-> oxalate(2-) [periplasm]

829. phenylacetate diffusion extracellular to periplasm
   phenylacetate [extracellular space] <-> phenylacetate [periplasm]

830. phenylacetate transport in via proton symporter, periplasmatic
   H+ [periplasm] + phenylacetate [periplasm] <-> H+ [cytosol] + phenylacetate [cytosol]

831. Lead diffusion extracellular to periplasm
   Lead [extracellular space] <-> Lead [periplasm]

832. Lead (Pb+2) ABC transporter, periplasmatic
   ATP [cytosol] + H2O [cytosol] + Lead [cytosol] -> ADP [cytosol] + H+ [cytosol] + Lead [periplasm] + phosphate [cytosol]

833. p-Cresol diffusion extracellular to periplasm
   p-Cresol [extracellular space] <-> p-Cresol [periplasm]

834. p-cresol transport via proton symport, periplasmatic
   H+ [periplasm] + p-Cresol [periplasm] <-> H+ [cytosol] + p-Cresol [cytosol]

835. Protoheme diffusion extracellular to periplasm
   Protoheme [extracellular space] <-> Protoheme [periplasm]

836. Heme transport via ABC system, periplasmatic
   ATP [cytosol] + H2O [cytosol] + Protoheme [periplasm] -> ADP [cytosol] + H+ [cytosol] + Protoheme [cytosol] + phosphate [cytosol]

837. L-phenylalanine diffusion extracellular to periplasm
   L-phenylalanine [extracellular space] <-> L-phenylalanine [periplasm]

838. L-phenylalanine transport via proton symport, periplasmatic
   H+ [periplasm] + L-phenylalanine [periplasm] -> H+ [cytosol] + L-phenylalanine [cytosol]

839. Transport of L-Phenylalanine  via Diffusion, periplasmatic
   L-phenylalanine [periplasm] <-> L-phenylalanine [cytosol]

840. 3-(3-Hydroxyphenyl)Propionate Glucuronide diffusion extracellular to periplasm
   3-(3-Hydroxyphenyl)Propionate Glucuronide [extracellular space] <-> 3-(3-Hydroxyphenyl)Propionate Glucuronide [periplasm]

841. Glucuronate transport in via proton symport 3-(3-Hydroxyphenyl)Propionate Glucuronide, periplasmatic
   H+ [periplasm] + 3-(3-Hydroxyphenyl)Propionate Glucuronide [periplasm] -> H+ [cytosol] + 3-(3-Hydroxyphenyl)Propionate Glucuronide [cytosol]

842. beta-glucuronidase reaction product export 3-(3-hydroxyphenyl)propionate, periplasmatic
   p-hydroxyphenylpropionic acid [cytosol] -> p-hydroxyphenylpropionic acid [periplasm]

843. p-hydroxyphenylpropionic acid diffusion extracellular to periplasm
   p-hydroxyphenylpropionic acid [extracellular space] <-> p-hydroxyphenylpropionic acid [periplasm]

844. Phenacetin Glucuronide diffusion extracellular to periplasm
   Phenacetin Glucuronide [extracellular space] <-> Phenacetin Glucuronide [periplasm]

845. Glucuronate transport in via proton symport Phenacetin Glucuronide, periplasmatic
   H+ [periplasm] + Phenacetin Glucuronide [periplasm] -> H+ [cytosol] + Phenacetin Glucuronide [cytosol]

846. Pimelate diffusion extracellular to periplasm
   Pimelate [extracellular space] <-> Pimelate [periplasm]

847. pimelate transport via diffusion, reversible, periplasmatic
   Pimelate [periplasm] <-> Pimelate [cytosol]

848. phosphate transport via ABC system, periplasmatic
   ATP [cytosol] + H2O [cytosol] + phosphate [periplasm] -> ADP [cytosol] + H+ [cytosol] + 2 phosphate [cytosol]

849. PIt6b irreversible, periplasmatic
   H+ [periplasm] + phosphate [periplasm] -> H+ [cytosol] + phosphate [cytosol]

850. PIt7ir, periplasmatic
   3 Sodium [periplasm] + phosphate [periplasm] -> 3 Sodium [cytosol] + phosphate [cytosol]

851. hydrogenphosphate diffusion extracellular to periplasm
   phosphate [extracellular space] <-> phosphate [periplasm]

852. (R)-Pantothenate diffusion extracellular to periplasm
   (R)-Pantothenate [extracellular space] <-> (R)-Pantothenate [periplasm]

853. Pantothenate sodium symporter, periplasmatic
   Sodium [periplasm] + (R)-Pantothenate [periplasm] -> Sodium [cytosol] + (R)-Pantothenate [cytosol]

854. Propionate transport via proton symport reversible, periplasmatic
   H+ [cytosol] + Propionate [cytosol] <-> H+ [periplasm] + Propionate [periplasm]

855. propionate diffusion extracellular to periplasm
   Propionate [extracellular space] <-> Propionate [periplasm]

856. Diphosphate exporter, periplasmatic
   Diphosphate [cytosol] -> Diphosphate [periplasm]

857. Diphosphate diffusion extracellular to periplasm
   Diphosphate [extracellular space] <-> Diphosphate [periplasm]

858. Phenylpropanoate diffusion extracellular to periplasm
   Phenylpropanoate [extracellular space] <-> Phenylpropanoate [periplasm]

859. 3-phenylpropionate transport via proton symport, reversible, periplasmatic
   H+ [periplasm] + Phenylpropanoate [periplasm] <-> H+ [cytosol] + Phenylpropanoate [cytosol]

860. Probenecid Acyl Beta-D-Glucuronide diffusion extracellular to periplasm
   Probenecid Acyl Beta-D-Glucuronide [extracellular space] <-> Probenecid Acyl Beta-D-Glucuronide [periplasm]

861. Glucuronate transport in via proton symport Probenecid Acyl Beta-D-Glucuronide, periplasmatic
   H+ [periplasm] + Probenecid Acyl Beta-D-Glucuronide [periplasm] -> H+ [cytosol] + Probenecid Acyl Beta-D-Glucuronide [cytosol]

862. beta-glucuronidase reaction product export Probenecid, periplasmatic
   Probenecid [cytosol] -> Probenecid [periplasm]

863. Probenecid diffusion extracellular to periplasm
   Probenecid [extracellular space] <-> Probenecid [periplasm]

864. Prontosil Glucuronide diffusion extracellular to periplasm
   Prontosil Glucuronide [extracellular space] <-> Prontosil Glucuronide [periplasm]

865. Glucuronate transport in via proton symport Prontosil Glucuronide, periplasmatic
   H+ [periplasm] + Prontosil Glucuronide [periplasm] -> H+ [cytosol] + Prontosil Glucuronide [cytosol]

866. beta-glucuronidase reaction product export Prontosil, periplasmatic
   Prontosil [cytosol] -> Prontosil [periplasm]

867. Prontosil diffusion extracellular to periplasm
   Prontosil [extracellular space] <-> Prontosil [periplasm]

868. Propranolol Glucuronide diffusion extracellular to periplasm
   Propranolol Glucuronide [extracellular space] <-> Propranolol Glucuronide [periplasm]

869. Glucuronate transport in via proton symport Propranolol Glucuronide, periplasmatic
   H+ [periplasm] + Propranolol Glucuronide [periplasm] -> H+ [cytosol] + Propranolol Glucuronide [cytosol]

870. beta-glucuronidase reaction product export Propranolol, periplasmatic
   Propranolol [cytosol] -> Propranolol [periplasm]

871. Propranolol diffusion extracellular to periplasm
   Propranolol [extracellular space] <-> Propranolol [periplasm]

872. L-proline diffusion extracellular to periplasm
   L-proline [extracellular space] <-> L-proline [periplasm]

873. Transport of Proline via Pat4, periplasmatic
   L-proline [periplasm] <-> L-proline [cytosol]

874. L-proline transport via ABC system, periplasmatic
   ATP [cytosol] + H2O [cytosol] + L-proline [periplasm] -> ADP [cytosol] + H+ [cytosol] + phosphate [cytosol] + L-proline [cytosol]

875. L proline transport in via proton symport, periplasmatic
   H+ [periplasm] + L-proline [periplasm] -> H+ [cytosol] + L-proline [cytosol]

876. Na+/Proline-L Symporter, periplasmatic
   Sodium [periplasm] + L-proline [periplasm] -> Sodium [cytosol] + L-proline [cytosol]

877. Paroxetine Mii Glucuronide diffusion extracellular to periplasm
   Paroxetine Mii Glucuronide [extracellular space] <-> Paroxetine Mii Glucuronide [periplasm]

878. Glucuronate transport in via proton symport Paroxetine Mii Glucuronide, periplasmatic
   H+ [periplasm] + Paroxetine Mii Glucuronide [periplasm] -> H+ [cytosol] + Paroxetine Mii Glucuronide [cytosol]

879. beta-glucuronidase reaction product export Paroxetine Mii, periplasmatic
   Paroxetine Mii [cytosol] -> Paroxetine Mii [periplasm]

880. Paroxetine Mii diffusion extracellular to periplasm
   Paroxetine Mii [extracellular space] <-> Paroxetine Mii [periplasm]

881. Paroxetine Mi Glucuronide diffusion extracellular to periplasm
   Paroxetine Mi Glucuronide [extracellular space] <-> Paroxetine Mi Glucuronide [periplasm]

882. Glucuronate transport in via proton symport Paroxetine Mi Glucuronide, periplasmatic
   H+ [periplasm] + Paroxetine Mi Glucuronide [periplasm] -> H+ [cytosol] + Paroxetine Mi Glucuronide [cytosol]

883. beta-glucuronidase reaction product export Paroxetine Mi, periplasmatic
   Paroxetine Mi [cytosol] -> Paroxetine Mi [periplasm]

884. Paroxetine Mi diffusion extracellular to periplasm
   Paroxetine Mi [extracellular space] <-> Paroxetine Mi [periplasm]

885. pitavastatin-glucuronide diffusion extracellular to periplasm
   pitavastatin-glucuronide [extracellular space] <-> pitavastatin-glucuronide [periplasm]

886. Glucuronate transport in via proton symport pitavastatin-glucuronide, periplasmatic
   H+ [periplasm] + pitavastatin-glucuronide [periplasm] -> H+ [cytosol] + pitavastatin-glucuronide [cytosol]

887. beta-glucuronidase reaction product export pitavastatin, periplasmatic
   pitavastatin [cytosol] -> pitavastatin [periplasm]

888. pitavastatin diffusion extracellular to periplasm
   pitavastatin [extracellular space] <-> pitavastatin [periplasm]

889. pravastatin glucuronide diffusion extracellular to periplasm
   pravastatin glucuronide [extracellular space] <-> pravastatin glucuronide [periplasm]

890. Glucuronate transport in via proton symport pravastatin glucuronide, periplasmatic
   H+ [periplasm] + pravastatin glucuronide [periplasm] -> H+ [cytosol] + pravastatin glucuronide [cytosol]

891. beta-glucuronidase reaction product export pravastatin, periplasmatic
   pravastatin [cytosol] -> pravastatin [periplasm]

892. pravastatin diffusion extracellular to periplasm
   pravastatin [extracellular space] <-> pravastatin [periplasm]

893. Pyridoxamine diffusion extracellular to periplasm
   Pyridoxamine [extracellular space] <-> Pyridoxamine [periplasm]

894. Pyridoxamine transport via ECF transporter, periplasmatic
   ATP [cytosol] + H2O [cytosol] + Pyridoxamine [periplasm] -> ADP [cytosol] + H+ [cytosol] + phosphate [cytosol] + Pyridoxamine [cytosol]

895. Pyridoxine diffusion extracellular to periplasm
   Pyridoxine [extracellular space] <-> Pyridoxine [periplasm]

896. Pyridoxine transport via ECF transporter, periplasmatic
   ATP [cytosol] + H2O [cytosol] + Pyridoxine [periplasm] -> ADP [cytosol] + H+ [cytosol] + phosphate [cytosol] + Pyridoxine [cytosol]

897. Pyridoxal diffusion extracellular to periplasm
   Pyridoxal [extracellular space] <-> Pyridoxal [periplasm]

898. Pyridoxal transport via ECF transporter, periplasmatic
   ATP [cytosol] + H2O [cytosol] + Pyridoxal [periplasm] -> ADP [cytosol] + H+ [cytosol] + phosphate [cytosol] + Pyridoxal [cytosol]

899. Lactam N-Glucuronide Of R406 diffusion extracellular to periplasm
   Lactam N-Glucuronide Of R406 [extracellular space] <-> Lactam N-Glucuronide Of R406 [periplasm]

900. Glucuronate transport in via proton symport Lactam N-Glucuronide Of R406, periplasmatic
   H+ [periplasm] + Lactam N-Glucuronide Of R406 [periplasm] -> H+ [cytosol] + Lactam N-Glucuronide Of R406 [cytosol]

901. beta-glucuronidase reaction product export R406, periplasmatic
   R406 [cytosol] -> R406 [periplasm]

902. R406 diffusion extracellular to periplasm
   R406 [extracellular space] <-> R406 [periplasm]

903. Glucuronide R529 diffusion extracellular to periplasm
   Glucuronide R529 [extracellular space] <-> Glucuronide R529 [periplasm]

904. Glucuronate transport in via proton symport Glucuronide R529, periplasmatic
   H+ [periplasm] + Glucuronide R529 [periplasm] -> H+ [cytosol] + Glucuronide R529 [cytosol]

905. beta-glucuronidase reaction product export R529, periplasmatic
   R529 [cytosol] -> R529 [periplasm]

906. R529 diffusion extracellular to periplasm
   R529 [extracellular space] <-> R529 [periplasm]

907. R788 (Fostamatinib) diffusion extracellular to periplasm
   R788 (Fostamatinib) [extracellular space] <-> R788 (Fostamatinib) [periplasm]

908. regorafenib-N-?î?Ö-glucuronide diffusion extracellular to periplasm
   regorafenib-N-ß-glucuronide [extracellular space] <-> regorafenib-N-ß-glucuronide [periplasm]

909. Glucuronate transport in via proton symport regorafenib-glucuronide, periplasmatic
   H+ [periplasm] + regorafenib-N-ß-glucuronide [periplasm] -> H+ [cytosol] + regorafenib-N-ß-glucuronide [cytosol]

910. beta-glucuronidase reaction product export regorafenib, periplasmatic
   Regorafenib [cytosol] -> Regorafenib [periplasm]

911. Regorafenib diffusion extracellular to periplasm
   Regorafenib [extracellular space] <-> Regorafenib [periplasm]

912. Repaglinide Acyl-Beta-D-Glucuronide diffusion extracellular to periplasm
   Repaglinide Acyl-Beta-D-Glucuronide [extracellular space] <-> Repaglinide Acyl-Beta-D-Glucuronide [periplasm]

913. Glucuronate transport in via proton symport Repaglinide Acyl-Beta-D-Glucuronide, periplasmatic
   H+ [periplasm] + Repaglinide Acyl-Beta-D-Glucuronide [periplasm] -> H+ [cytosol] + Repaglinide Acyl-Beta-D-Glucuronide [cytosol]

914. beta-glucuronidase reaction product export Repaglinide, periplasmatic
   Repaglinide [cytosol] -> Repaglinide [periplasm]

915. Repaglinide diffusion extracellular to periplasm
   Repaglinide [extracellular space] <-> Repaglinide [periplasm]

916. Riboflavin diffusion extracellular to periplasm
   Riboflavin [extracellular space] <-> Riboflavin [periplasm]

917. riboflavin transport in via proton symport reversible, periplasmatic
   H+ [periplasm] + Riboflavin [periplasm] <-> H+ [cytosol] + Riboflavin [cytosol]

918. D-ribose diffusion extracellular to periplasm
   D-ribose [extracellular space] <-> D-ribose [periplasm]

919. D-ribose transport via ABC system, periplasmatic, EC 3.6.3.17
   ATP [cytosol] + H2O [cytosol] + D-ribose [periplasm] -> ADP [cytosol] + H+ [cytosol] + phosphate [cytosol] + D-ribose [cytosol]

920. D-ribose transport out via ABC system, periplasmatic
   ATP [cytosol] + H2O [cytosol] + D-ribose [cytosol] -> ADP [cytosol] + H+ [cytosol] + phosphate [cytosol] + D-ribose [periplasm]

921. L-Rhamnose diffusion extracellular to periplasm
   L-Rhamnose [extracellular space] <-> L-Rhamnose [periplasm]

922. L-rhamnose transport via proton symport, periplasmatic
   H+ [periplasm] + L-Rhamnose [periplasm] <-> H+ [cytosol] + L-Rhamnose [cytosol]

923. SKF 104557 Carbamyl Glucuronide diffusion extracellular to periplasm
   SKF 104557 Carbamyl Glucuronide [extracellular space] <-> SKF 104557 Carbamyl Glucuronide [periplasm]

924. Glucuronate transport in via proton symport SKF 104557 Carbamyl Glucuronide, periplasmatic
   H+ [periplasm] + SKF 104557 Carbamyl Glucuronide [periplasm] -> H+ [cytosol] + SKF 104557 Carbamyl Glucuronide [cytosol]

925. beta-glucuronidase reaction product export SKF 104557  (N-Despropyl Ropinirole), periplasmatic
   SKF 104557 (N-Despropyl Ropinirole) [cytosol] -> SKF 104557 (N-Despropyl Ropinirole) [periplasm]

926. SKF 104557  (N-Despropyl Ropinirole) diffusion extracellular to periplasm
   SKF 104557 (N-Despropyl Ropinirole) [extracellular space] <-> SKF 104557 (N-Despropyl Ropinirole) [periplasm]

Subsystem: Transport, periplasmatic